Path2Models BMID000000142585: Cyanoamino acid metabolism
Organism: Mycobacterium tuberculosis CTRI-2
10 reactions and 8 genes.
The model assigns no subsystems; reactions are grouped by the KEGG pathway of their KEGG reaction, so a group may be only a fragment of its pathway. Arrows are two-way because the pipeline did not curate directions.

reaction | equation | compartment | EC | gene rule | PMID
5,10-Methylenetetrahydrofolate:glycine hydroxymethyltransferase | (6R)-5,10-methylenetetrahydrofolate + H2O + glycine <=> L-serine + (6S)-5,6,7,8-tetrahydrofolate | intracellular | 2.1.2.1 | MTCTRI2_0072 or MTCTRI2_1123 or MTCTRI2_2246 | -
(5-Glutamyl)-peptide:amino-acid 5-glutamyltransferase | H2O + gamma-Glutamyl-beta-cyanoalanine <=> H(+) + 3-cyano-L-alaninate + L-glutamate | intracellular | 2.3.2.2 | MTCTRI2_0792 or MTCTRI2_2437 | -
gamma-Glutamyl-beta-aminopropiononitrile amidohydrolase | H2O + gamma-glutamyl-beta-aminopropiononitrile <=> β-aminopropionitrile + L-glutamate | intracellular | 2.3.2.2 | MTCTRI2_0792 or MTCTRI2_2437 | -
RXN-5341.c | H2O + linamarin <=> beta-D-glucose + 2-hydroxy-2-methylpropanenitrile | intracellular | 3.2.1.21 | MTCTRI2_0190 | -
RXN-9674.c | beta-D-glucose + (2R)-2-hydroxy-2-methylbutanenitrile <=> lotaustralin + H2O | intracellular | 3.2.1.21 | MTCTRI2_0190 | -
RXN-9588.c | H2O + dhurrin <=> beta-D-glucose + (S)-4-hydroxymandelonitrile | intracellular | 3.2.1.-, 3.2.1.21 | MTCTRI2_0190 | -
amygdalin beta-glucosidase | H2O + (R)-amygdalin <=> (R)-prunasin + D-glucopyranose | intracellular | 3.2.1.117, 3.2.1.21 | MTCTRI2_0190 | -
(R)-Prunasin beta-D-glucohydrolase | H2O + (R)-prunasin <=> mandelonitrile + D-glucopyranose | intracellular | 3.2.1.118, 3.2.1.21 | MTCTRI2_0190 | -
L-Asparagine amidohydrolase | NH4(+) + L-aspartate(1-) <=> L-asparagine zwitterion + H2O | intracellular | 3.5.1.1, 3.5.1.38, 3.5.5.4 | MTCTRI2_1581 or MTCTRI2_2236 | -
L-aspartate:ammonia ligase (AMP-forming) | H(+) + diphosphate(3-) + AMP + L-asparagine zwitterion <=> NH4(+) + ATP + L-aspartate(1-) | intracellular | 6.3.1.1, 6.3.5.4 | MTCTRI2_1581 or MTCTRI2_2236 | -